Mycolic acid biosynthesis - Staphylococcus aureus subsp. aureus 6850 (MSSA)
KEGG pathway saue00074
Organism: Staphylococcus aureus subsp. aureus 6850 (MSSA) (Prokaryotes > Bacteria > Bacilli > Staphylococcus)
Projected from a reference pathway through KEGG orthologs, so not all of it need apply to this organism.
Class: Metabolism > Lipid metabolism

Reactions
- Malonyl-CoA + Acyl-carrier protein => Malonyl-[acyl-carrier protein]. Malonyl-CoA + Acyl-carrier protein <=> CoA + Malonyl-[acyl-carrier protein] (R01626, EC 2.3.1.39). Catalysed by [acyl-carrier-protein] S-malonyltransferase: fabD (RSAU_001112).
- Apo-[acyl-carrier protein] => Acyl-carrier protein. CoA + Apo-[acyl-carrier protein] <=> Adenosine 3',5'-bisphosphate + Acyl-carrier protein (R01625, EC 2.7.8.7). Catalysed by holo-[acyl-carrier protein] synthase: acpS (RSAU_001911).

Other genes on the map
- acpP (RSAU_001114): acyl carrier protein [K02078]
